One subsystem of Photorhabdus luminescens subsp. laumondii TTO1 SEED model (ModelSEED/ProjectNotebooks), a genome-scale metabolic model of Photorhabdus laumondii subsp. laumondii TTO1: 5 reactions and 8 genes.

reaction | equation | compartment | EC | gene rule | PMID
acetyl-CoA:enzyme N6-(dihydrolipoyl)lysine S-acetyltransferase | Acetyl-CoA + Dihydrolipoamide ⇌ CoA + S-Acetyldihydrolipoamide | cytosol | 2.3.1.12 | peg.3458 | -
2-(alpha-Hydroxyethyl)thiamine diphosphate:lipoamide | Lipoamide + 2-Hydroxyethyl-ThPP ⇌ TPP + S-Acetyldihydrolipoamide | cytosol | 1.2.4.1 | peg.3459 | -
pyruvate:thiamin diphosphate acetaldehydetransferase | Pyruvate + TPP + H+ → CO2 + 2-Hydroxyethyl-ThPP | cytosol | 1.2.4.1 | (peg.3459) or (peg.3497 and peg.3498) or (peg.4469 and peg.4470) | -
Acetaldehyde:NAD+ oxidoreductase | H2O + NAD + Acetaldehyde → NADH + Acetate + 2 H+ | cytosol | 1.2.1.3 | peg.135 | -
Acetyl phosphate phosphohydrolase | H2O + Acetylphosphate → Phosphate + Acetate + 2 H+ | cytosol | 3.6.1.7 | peg.1688 | -

Genes: peg.3459, peg.3497, peg.3498, peg.4469, peg.4470, peg.3458, peg.135, peg.1688

Subsystem: Pyruvate metabolism II: acetyl-CoA, acetogenesis from pyruvate